Nicotinate and nicotinamide metabolism in Limosilactobacillus reuteri
Subsystem of Lactobacillus reuteri strain 105p (Tjmoutinho/Lactobacillus), a genome-scale metabolic model of Limosilactobacillus reuteri. It holds 12 reactions and 10 genes.
The model file names no subsystems; reactions are grouped by the subsystem or pathway that their identifiers have in BiGG, VMH, KEGG or MetaCyc, so a group may be only a fragment of its pathway.

1. ATP:NAD+ 2'-phosphotransferase, EC 2.7.1.23
   ATP + NAD ⇌ NADP + ADP + H+  (cytosol)
   Genes: 1598_._335_._peg_._2049

2. 2,6-dihydroxypseudooxynicotinehydrolase, EC 3.7.1.-, 3.7.1.19
   H2O + 2,6-Dihydroxypseudooxynicotine ⇌ H+ + 2,6-Dihydroxypyridine + 4-Methylaminobutyrate  (cytosol)
   Genes: 1598_._335_._peg_._1301

3. Nicotinate D-ribonucleotide phosphohydrolase, EC 3.1.3.5
   H2O + Nicotinate ribonucleotide → Phosphate + Nicotinate D-ribonucleoside  (cytosol)
   Genes: 1598_._335_._peg_._1440

4. Nicotinate D-ribonucleoside:orthophosphate ribosyltransferase, EC 2.4.2.1
   Phosphate + Nicotinate D-ribonucleoside ⇌ H+ + Niacin + Ribose 1-phosphate  (cytosol)
   Genes: 1598_._335_._peg_._1571

5. Nicotinate D-ribonucleotide:diphosphate phosphoribosyltransferase, EC 2.4.2.11
   PPi + Nicotinate ribonucleotide ⇌ PRPP + Niacin  (cytosol)
   Genes: 1598_._335_._peg_._344

6. Nicotinate-nucleotide:pyrophosphate phosphoribosyltransferase (carboxylating), EC 2.4.2.19
   H+ + PRPP + Quinolinate → CO2 + PPi + Nicotinate ribonucleotide  (cytosol)
   Genes: 1598_._335_._peg_._1422

7. ATP:nicotinamide-nucleotide adenylyltransferase, EC 2.7.7.1, 2.7.7.18
   ATP + Nicotinate ribonucleotide ⇌ PPi + Deamido-NAD  (cytosol)
   Genes: 1598_._335_._peg_._886 or 1598_._335_._peg_._886

8. deamido-NAD+:ammonia ligase (AMP-forming), EC 6.3.1.5, 6.3.5.1
   ATP + NH3 + Deamido-NAD → NAD + PPi + AMP + 2 H+  (cytosol)
   Genes: 1598_._335_._peg_._343

9. N-Ribosylnicotinamide:orthophosphate ribosyltransferase, EC 2.4.2.1
   Phosphate + N-Ribosylnicotinamide ⇌ H+ + Nicotinamide + Ribose 1-phosphate  (cytosol)
   Genes: 1598_._335_._peg_._1571 or 1598_._335_._peg_._66

10. Nicotinamide ribonucleotide phosphohydrolase, EC 3.1.3.5
   H2O + Nicotinamide ribonucleotide → Phosphate + N-Ribosylnicotinamide  (cytosol)
   Genes: 1598_._335_._peg_._1440

11. ATP:N-ribosylnicotinamide 5'-phosphotransferase, EC 2.7.1.22
   ATP + N-Ribosylnicotinamide ⇌ ADP + H+ + Nicotinamide ribonucleotide  (cytosol)
   Genes: 1598_._335_._peg_._707

12. ATP:nicotinamide-nucleotide adenylyltransferase, EC 2.7.7.1, 2.7.7.18
   ATP + Nicotinamide ribonucleotide ⇌ NAD + PPi  (cytosol)
   Genes: 1598_._335_._peg_._886

Genes: 1598_._335_._peg_._1440, 1598_._335_._peg_._1422, 1598_._335_._peg_._886, 1598_._335_._peg_._1571, 1598_._335_._peg_._66, 1598_._335_._peg_._344, 1598_._335_._peg_._707, 1598_._335_._peg_._2049, 1598_._335_._peg_._1301, 1598_._335_._peg_._343